One subsystem of Lactobacillus crispatus strain UMNLC14 (Tjmoutinho/Lactobacillus), a genome-scale metabolic model of Lactobacillus crispatus: 6 reactions and 1 gene.
The model file names no subsystems; reactions are grouped by the subsystem or pathway that their identifiers have in BiGG, VMH, KEGG or MetaCyc, so a group may be only a fragment of its pathway.

reaction | equation | compartment | EC | gene rule | PMID
hydroxycinnamoyl-CoA:anthocyanidin 3,5-diglucoside 5-O-glucoside-6'''-O-hydroxycinnamoyltransferase | 4-Coumaroyl-CoA + Pelargonin <-> CoA + Pelargonidin 3-O-beta-D-glucoside 5-O-(6-coumaroyl-beta-D-glucoside) | cytosol | 2.3.1.153 | 47770__SBML_DOTOSBML_DOT__peg_._1021 | -
hydroxycinnamoyl-CoA:anthocyanidin 3,5-diglucoside 5-O-glucoside-6'''-O-hydroxycinnamoyltransferase | Caffeoyl-CoA + Cyanin <-> CoA + Cyanidin 3-glucoside 5-caffeoylglucoside | cytosol | 2.3.1.153 | 47770__SBML_DOTOSBML_DOT__peg_._1021 | -
hydroxycinnamoyl-CoA:anthocyanidin 3,5-diglucoside 5-O-glucoside-6'''-O-hydroxycinnamoyltransferase | Caffeoyl-CoA + Delphin <-> CoA + Delphinidin 3-glucoside 5-caffoyl-glucoside | cytosol | 2.3.1.153 | 47770__SBML_DOTOSBML_DOT__peg_._1021 | -
hydroxycinnamoyl-CoA:anthocyanidin 3,5-diglucoside 5-O-glucoside-6'''-O-hydroxycinnamoyltransferase | 4-Coumaroyl-CoA + Delphin <-> CoA + Delphinidin 3-O-beta-D-glucoside 5-O-(6-coumaroyl-beta-D-glucoside) | cytosol | 2.3.1.153 | 47770__SBML_DOTOSBML_DOT__peg_._1021 | -
hydroxycinnamoyl-CoA:anthocyanidin 3,5-diglucoside 5-O-glucoside-6'''-O-hydroxycinnamoyltransferase | Caffeoyl-CoA + Pelargonin <-> CoA + Pelargonidin 3-glucoside 5-caffeoylglucoside | cytosol | 2.3.1.153 | 47770__SBML_DOTOSBML_DOT__peg_._1021 | -
hydroxycinnamoyl-CoA:anthocyanidin 3,5-diglucoside 5-O-glucoside-6'''-O-hydroxycinnamoyltransferase | 4-Coumaroyl-CoA + Cyanin <-> CoA + Cyanidin 3-O-beta-D-glucoside 5-O-(6-coumaroyl-beta-D-glucoside) | cytosol | 2.3.1.153 | 47770__SBML_DOTOSBML_DOT__peg_._1021 | -

Subsystem: Anthocyanin biosynthesis